One subsystem of JX_bin_15_pep (JianfengLiu1/Biohydrogen_GEMs_iMeta), a genome-scale metabolic model of an organism or community that the file does not name: 14 reactions and 8 genes.
The model file names no subsystems; reactions are grouped by the subsystem or pathway that their identifiers have in BiGG, VMH, KEGG or MetaCyc, so a group may be only a fragment of its pathway.

1. Homoserine O trans acetylase, EC 2.3.1.31
   Acetyl-CoA + L-Homoserine => O Acetyl L homoserine + CoA  (cytosol)
   Genes: JX_bin_15_GM001202

2. O acetylhomoserine  thiol  lyase, EC 2.5.1.49
   O Acetyl L homoserine + Hydrogen sulfide => Acetate + H+ + L-Homocysteine  (cytosol)
   Genes: JX_bin_15_GM001203

3. Adenosylhomocysteinase, EC 3.3.1.1
   S-Adenosyl-L-homocysteine + H2O <=> Adenosine + L-Homocysteine  (cytosol)
   Genes: JX_bin_15_GM001190

4. Homocysteine S-methyltransferase, EC 2.1.1.10
   S-Adenosyl-L-methionine + L-Homocysteine => S-Adenosyl-L-homocysteine + H+ + L-Methionine  (cytosol)
   Genes: JX_bin_15_GM000649

5. Methionine adenosyltransferase, EC 2.5.1.6
   ATP + H2O + L-Methionine => S-Adenosyl-L-methionine + Phosphate + Diphosphate  (cytosol)
   Genes: JX_bin_15_GM000623

6. Methionine oxidation (spontaneous)
   Hydrogen peroxide + L-Methionine => H2O + L-Methionine Sulfoxide  (cytosol)
   Genes: none (spontaneous)

7. L-methionine-S-oxide reductase, EC 1.8.4.13, 1.8.4.14
   L-Methionine Sulfoxide + Reduced thioredoxin => H2O + L-Methionine + Oxidized thioredoxin  (cytosol)
   Genes: JX_bin_15_GM000568

8. Methionine oxidation 2 (spontaneous)
   Hydrogen peroxide + L-Methionine => H2O + L-methionine-R-sulfoxide  (cytosol)
   Genes: none (spontaneous)

9. L-methionine-R-sulfoxide reductase, EC 1.8.4.14
   L-methionine-R-sulfoxide + Reduced thioredoxin => H2O + L-Methionine + Oxidized thioredoxin  (cytosol)
   Genes: JX_bin_15_GM000568

10. MS_1
   L-Homocysteine + 5 Methyltetrahydropteroyltri L glutamate C25H36N8O12 <=> Tetrahydropteroyltri L glutamate C24H34N8O12 + L-Methionine  (cytosol)
   Genes: JX_bin_15_GM000178

11. Methionine synthase, EC 2.1.1.13
   5-Methyltetrahydrofolate + L-Homocysteine => H+ + L-Methionine + 5,6,7,8-Tetrahydrofolate  (cytosol)

12. Homoserine O-succinyltransferase, EC 2.3.1.46
   L-Homoserine + Succinyl-CoA => CoA + O-Succinyl-L-homoserine  (cytosol)
   Genes: JX_bin_15_GM001202

13. O-succinylhomoserine lyase (L-cysteine), EC 2.5.1.48
   L-Cysteine + O-Succinyl-L-homoserine => L-Cystathionine + H+ + Succinate  (cytosol)
   Genes: JX_bin_15_GM001203

14. Cystathionine b-lyase, EC 4.4.1.8
   L-Cystathionine + H2O => L-Homocysteine + Ammonium + Pyruvate  (cytosol)
   Genes: JX_bin_15_GM000921

Genes: JX_bin_15_GM001190, JX_bin_15_GM001203, JX_bin_15_GM000921, JX_bin_15_GM000649, JX_bin_15_GM001202, JX_bin_15_GM000623, JX_bin_15_GM000568, JX_bin_15_GM000178

Subsystem: Methionine Metabolism